reduced_model_S15 (LewisLabUCSD/iCHO3K): GLYCINE, SERINE, ALANINE AND THREONINE METABOLISM
Organism: an organism or community that the file does not name
20 reactions and 23 genes.

reaction | equation | compartment | EC | gene rule | PMID
2AMACHYD: 2-Aminoacrylate hydrolysis | h2o + 2-aminoacrylate => ammonium + pyruvate | cytosol | 4.3.1.17 | Sds or Sdsl | -
r0160: L-Serine:pyruvate aminotransferase Glycine, serine and threonine metabolism EC:2.6.1.51 | pyruvate + l-serine => l-alanine + hydroxypyruvate | cytosol | - | Agxt | -
ALR: Aldose reductase | h2o + NADP+ + methylglyoxal => 2 H+ + NADPH + pyruvate | cytosol | 1.2.1.19, 1.2.1.23, 1.2.1.49 | Akr1b1 | -
BETALDHx: p-cumic alcohol:NAD+ oxidoreductase Glycine, serine and threonine metabolism EC:1.2.1.8 | h2o + NAD+ + betaine aldehyde <=> 2 H+ + NADH + glycine betaine | cytosol | 1.2.1.8 | Aldh7a1 or Aldh9a1 | -
r0553: p-Cumic alcohol:NADP+ oxidoreductase Glycine, serine and threonine metabolism EC:1.2.1.8 | h2o + NADP+ + betaine aldehyde <=> 2 H+ + NADPH + glycine betaine | cytosol | - | Aldh7a1 | -
CHOLD2m: choline dehydrogenase (FAD acceptor), mitochondrial | FAD + choline c5h14no => FADH2 + betaine aldehyde | mitochondrion | 1.1.99.1 | Chdh | -
BETALDHxm: betaine-aldehyde dehydrogenase, mitochondrial | h2o + NAD+ + betaine aldehyde => 2 H+ + NADH + glycine betaine | mitochondrion | 1.2.1.8 | Aldh7a1 | -
GHMT2rm: glycine hydroxymethyltransferase, reversible, mitochondrial | 5,6,7,8-tetrahydrofolate + l-serine <=> glycine + h2o + 5,10-methylenetetrahydrofolate | mitochondrion | 2.1.2.1 | Shmt2 or Shmt1 | -
ALASm: 5-aminolevulinate synthase | glycine + H+ + succinyl-coa => CoA + co2 + 5-amino-4-oxopentanoate | mitochondrion | 2.3.1.37 | Alas2 or Alas1 | -
GCC2am: glycine-cleavage complex (lipoamide), mitochondrial | glycine + H+ + lipoamide c8h15nos2 <=> co2 + s aminomethyldihydrolipoamide c9h21n2os2 | mitochondrion | 1.4.4.2 | Gldc and (Gcsh or LOC100756550) | -
GCC2bim: glycine-cleavage system (lipoamide) irreversible, mitochondrial | s aminomethyldihydrolipoamide c9h21n2os2 + 5,6,7,8-tetrahydrofolate => ammonium + dihydrolipoamide c8h17nos2 + 5,10-methylenetetrahydrofolate | mitochondrion | 2.1.2.10 | Amt and (Gcsh or LOC100756550) | -
GCC2cm: dihydrolipoamide dehydrogenase | NAD+ + dihydrolipoamide c8h17nos2 <=> H+ + NADH + lipoamide c8h15nos2 | mitochondrion | 1.8.1, 1.8.1.4 | Dld and (Gcsh or LOC100756550) | -
GCCam: glycine-cleavage complex (lipoylprotein), mitochondrial | glycine + H+ + lipoylprotein s2x <=> co2 + s aminomethyldihydrolipoylprotein ch6ns2x | mitochondrion | 1.4.4.2 | Gldc and (Gcsh or LOC100756550) | -
GCCbim: glycine-cleavage complex (lipoylprotein) irreversible, mitochondrial | 5,6,7,8-tetrahydrofolate + s aminomethyldihydrolipoylprotein ch6ns2x => ammonium + 5,10-methylenetetrahydrofolate + dihydrolipolprotein h2s2x | mitochondrion | 2.1.2.10 | Amt and (Gcsh or LOC100756550) | -
GCCcm: glycine-cleavage complex (lipoylprotein), mitochondrial | NAD+ + dihydrolipolprotein h2s2x <=> H+ + NADH + lipoylprotein s2x | mitochondrion | 1.8.1.4 | Dld or LOC100774281 | -
HMR_7703: Glycolate:Oxygen 2-Oxidoreductase | o2 + glycolate c2h3o3 => hydrogen peroxide + glyoxylate | cytosol | - | Hao1 or Hao2 | -
PGCD: phosphoglycerate dehydrogenase | NAD+ + 3-phospho-d-glycerate => H+ + NADH + 3-phosphohydroxypyruvate | cytosol | 1.1.1.95 | Phgdh | -
PSERT: phosphoserine transaminase | l-glutamate(1-) + 3-phosphohydroxypyruvate => 2-oxoglutarate + o-phospho-l-serine | cytosol | 2.6.1.52 | Psat1 | -
PSP_L: phosphoserine phosphatase (L-serine) | h2o + o-phospho-l-serine => phosphate + l-serine | cytosol | 3.1.3.3 | Psph | -
SPAm: serine-pyruvate aminotransferase | pyruvate + l-serine => l-alanine + hydroxypyruvate | mitochondrion | - | Agxt2 | -